One subsystem of IAI1 (PaulineGHG/aucomana), a genome-scale metabolic model of an organism or community that the file does not name: 6 reactions and 5 genes.

1. fused IMP cyclohydrolase; phosphoribosylaminoimidazolecarboxamide formyltransferase
   IMP + H2O <=> 5-formamido-1-(5-phospho-D-ribosyl)-imidazole-4-carboxamide  (cytosol)
   Genes: ECIAI1_4221

2. fused IMP cyclohydrolase; phosphoribosylaminoimidazolecarboxamide formyltransferase
   an N10-formyltetrahydrofolate + 5-amino-1-(5-phospho-D-ribosyl)imidazole-4-carboxamide <=> a tetrahydrofolate + 5-formamido-1-(5-phospho-D-ribosyl)-imidazole-4-carboxamide  (cytosol)
   Genes: ECIAI1_4221

3. N5-carboxyaminoimidazole ribonucleotide synthase
   5-amino-1-(5-phospho-β-D-ribosyl)imidazole + ATP + hydrogencarbonate => 2 H+ + N5-carboxyaminoimidazole ribonucleotide + ADP + phosphate  (cytosol)
   Genes: ECIAI1_0524

4. N5-carboxyaminoimidazole ribonucleotide mutase
   N5-carboxyaminoimidazole ribonucleotide => 5-amino-1-(5-phospho-D-ribosyl)imidazole-4-carboxylate  (cytosol)
   Genes: ECIAI1_0525

5. phosphoribosylaminoimidazole-succinocarboxamide synthetase
   ATP + L-aspartate + 5-amino-1-(5-phospho-D-ribosyl)imidazole-4-carboxylate => H+ + ADP + phosphate + 5'-phosphoribosyl-4-(N-succinocarboxamide)-5-aminoimidazole  (cytosol)
   Genes: ECIAI1_2527

6. adenylosuccinate lyase
   5'-phosphoribosyl-4-(N-succinocarboxamide)-5-aminoimidazole <=> 5-amino-1-(5-phospho-D-ribosyl)imidazole-4-carboxamide + fumarate  (cytosol)
   Genes: ECIAI1_1169

Genes: ECIAI1_1169, ECIAI1_4221, ECIAI1_0524, ECIAI1_0525, ECIAI1_2527

Subsystem: inosine-5'-phosphate biosynthesis I